A KEGG organism pathway
Organism: Sporomusa intestinalis JCM 13218
Derived from the reference map by orthology, which does not show that the pathway is active here.
Only part of this genome's gene assignments is listed here.

[Reactions]
UDP-glucose <=> UDP-alpha-D-galactose (R00291, EC 5.1.3.2). Catalysed by UDP-glucose 4-epimerase: galE_2 (JCM13218_40360).

This pathway is Biosynthesis of nucleotide sugars - Sporomusa intestinalis JCM 13218.
KEGG pathway sspr01250
Class: Pathway map
